One subsystem of 2420308.3 (emmamglass/Bacterial_Pathogens_GENRE_Database), a genome-scale metabolic model of Streptococcus sp. FDAARGOS_520: 22 reactions and 33 genes.
The model file names no subsystems; reactions are grouped by the subsystem or pathway that their identifiers have in BiGG, VMH, KEGG or MetaCyc, so a group may be only a fragment of its pathway.
Identifiers like rter:IDM49_10910 are KEGG genes, often of other species, which seem to stand in for this genome's matching genes.

1. L-Lysine:tRNALys ligase (AMP-forming), EC 6.1.1.6
   ATP + L-Lysine + tRNA(Lys) <-> L-Lysyl-tRNA + PPi + AMP  (cytosol)
   Genes: rter:IDM49_10910 or sag:SAG0750 or sng:SNE_A16900 or ahk:NCTC10172_01115

2. L-Phenylalanine:tRNA(Ala) ligase (AMP-forming), EC 6.1.1.20
   tRNA(Phe) + ATP + L-Phenylalanine <-> L-Phenylalanyl-tRNA(Phe) + PPi + AMP + H+  (cytosol)
   Genes: auh:AWM75_02330 or san:pheT or sag:SAG0869

3. L-Leucine:tRNA(Leu) ligase (AMP-forming), EC 6.1.1.4
   L-Leucine + tRNA(Leu) + ATP <-> L-Leucyl-tRNA + PPi + AMP + H+  (cytosol)
   Genes: sag:SAG2057

4. L-Valine:tRNAVal ligase (AMP-forming), EC 6.1.1.9
   tRNA(Val) + ATP + L-Valine <-> L-Valyl-tRNA(Val) + PPi + AMP + H+  (cytosol)
   Genes: sag:SAG0445

5. L-Tyrosine:tRNA(Tyr) ligase (AMP-forming), EC 6.1.1.1
   tRNA(Tyr) + ATP + L-Tyrosine <-> L-Tyrosyl-tRNA(Tyr) + PPi + AMP + H+  (cytosol)
   Genes: mbc:MYB_02065 or sag:SAG0158

6. Glycine:tRNA(Gly) ligase (AMP-forming), EC 6.1.1.14
   tRNA(Gly) + ATP + Glycine <-> Glycyl-tRNA(Gly) + PPi + AMP + H+  (cytosol)
   Genes: sag:SAG0270 or sag:SAG0268 or pse:NH8B_0849

7. L-Serine:tRNA(Ser) ligase (AMP-forming), EC 6.1.1.11
   tRNA(Ser) + ATP + L-Serine <-> L-Seryl-tRNA(Ser) + PPi + AMP + 2 H+  (cytosol)
   Genes: sag:SAG0356

8. Histidyl-tRNA synthetase, EC 6.1.1.21
   L-Histidine + tRNA(His) + ATP <-> L-Histidyl-tRNA(His) + PPi + AMP + H+  (cytosol)
   Genes: sag:SAG2108

9. L-Threonine:tRNA(Thr) ligase (AMP-forming), EC 6.1.1.3
   tRNA(Thr) + ATP + L-Threonine <-> L-Threonyl-tRNA(Thr) + PPi + AMP + 2 H+  (cytosol)
   Genes: sag:SAG0711

10. L-Tryptophan -tRNA(Trp) ligase (AMP-forming), EC 6.1.1.2
   L-Tryptophan + tRNA(Trp) + ATP <-> L-Tryptophanyl-tRNA(Trp) + PPi + AMP + H+  (cytosol)
   Genes: sag:SAG2168

11. Aspartyl-tRNA synthetase, EC 6.1.1.12, 6.1.1.23
   tRNA(Asp) + ATP + L-Aspartate <-> L-Aspartyl-tRNA(Asp) + PPi + AMP + H+  (cytosol)
   Genes: sag:SAG2107

12. L-Methionine:tRNAMet ligase (AMP-forming), EC 6.1.1.10
   tRNA(Met) + ATP + L-Methionine <-> PPi + AMP + H+ + L-Methionyl-tRNA  (cytosol)
   Genes: sag:SAG1557

13. L-Methionine:tRNAMet ligase (AMP-forming), EC 6.1.1.10
   tRNA(Met) + ATP + L-Methionine <-> L-Methionyl-tRNA + PPi + AMP + H+  (cytosol)

14. L-Cysteine:tRNA(Cys) ligase (AMP-forming), EC 6.1.1.16
   tRNA(Cys) + ATP + L-Cysteine <-> L-Cysteinyl-tRNA(Cys) + PPi + AMP + H+  (cytosol)
   Genes: mpu:MYPU_1770 or sag:SAG0207

15. Isoleucyl-tRNA synthetase, EC 6.1.1.5
   tRNA(Ile) + ATP + L-Isoleucine <-> L-Isoleucyl-tRNA(Ile) + PPi + AMP + H+  (cytosol)
   Genes: sag:SAG0485 or gxl:H845_2502

16. Asparaginyl-Trna Synthetase, Miotchondrial, EC 6.1.1.22
   tRNA(Asn) + ATP + L-Asparagine <-> PPi + AMP + H+ + Asn-tRNA(Asn)  (cytosol)
   Genes: sag:SAG0526

17. Asp-tRNA(Asn):L-glutamine amido-ligase (ADP-forming), EC 6.3.5.6
   Asn-tRNA(Asn) + ADP + Phosphate + L-Glutamate + 2 H+ <-> Asp-tRNA(Asn) + H2O + ATP + L-Glutamine  (cytosol)
   Genes: ert:EUR_22340 or sag:SAG1667 or sag:SAG1668 or sag:SAG1669

18. Glu-Trna(Gln):L-Glutamine Amido-Ligase(Adp-Forming), EC 6.3.5.7
   L-Glutamine + Glu-tRNA(Gln) + H2O + ATP <-> L-Glutamate + Gln-tRNA(Gln) + ADP + Phosphate + H+  (cytosol)
   Genes: ert:EUR_22340 or sag:SAG1667 or sag:SAG1668 or sag:SAG1669

19. Glutamate-Trna Ligase (Glutamyl-Trna Synthetase) (Glurs), Putative, EC 6.1.1.24
   tRNA(Gln) + ATP + L-Glutamate <-> PPi + AMP + Glu-tRNA(Gln)  (cytosol)
   Genes: sag:SAG0113

20. L-Proline:tRNA(Pro) ligase (AMP-forming), EC 6.1.1.15
   tRNA(Pro) + ATP + L-Proline <-> L-Prolyl-tRNA(Pro) + PPi + AMP + 2 H+  (cytosol)
   Genes: sag:SAG1913

21. Arginyl-tRNA synthetase, EC 6.1.1.19
   tRNA(Arg) + ATP + L-Arginine <-> L-Arginyl-tRNA + PPi + AMP + H+  (cytosol)
   Genes: sag:SAG2103

22. Alanine---Trna Ligase, EC 6.1.1.7
   ATP + L-Alanine + tRNA(Ala) <-> PPi + AMP + H+ + L-Alanyl-tRNA  (cytosol)
   Genes: sag:SAG0810

Genes: rter:IDM49_10910, sag:SAG0750, sng:SNE_A16900, ahk:NCTC10172_01115, ert:EUR_22340, sag:SAG1667, sag:SAG1668, sag:SAG1669, auh:AWM75_02330, san:pheT, sag:SAG0869, sag:SAG2057, sag:SAG0445, mbc:MYB_02065, sag:SAG0158, sag:SAG0270, sag:SAG0268, pse:NH8B_0849, sag:SAG0356, sag:SAG2108, sag:SAG0711, sag:SAG2168, sag:SAG2107, sag:SAG1557, mpu:MYPU_1770, sag:SAG0207, sag:SAG0485, gxl:H845_2502, sag:SAG0113, sag:SAG0526, sag:SAG1913, sag:SAG2103, sag:SAG0810

Subsystem: Aminoacyl-tRNA biosynthesis